One subsystem of EL (cumbof/muODE), a genome-scale metabolic model of an organism or community that the file does not name: 5 reactions and 2 genes.

reaction | equation | compartment | EC | gene rule | PMID
NADP+ 2'-phosphohydrolase | H2O + NADP → Phosphate + NAD | cytosol | 3.1.3.2, 3.1.3.1 | CP001726_1_1088 | -
Riboflavin-5-phosphate phosphohydrolase (acid optimum) | H2O + FMN → Phosphate + Riboflavin | cytosol | 3.1.3.2, 3.1.3.1 | CP001726_1_1088 | -
Glycerone phosphate phosphohydrolase (alkaline optimum) | H2O + Glycerone-phosphate → Phosphate + Glycerone | cytosol | 3.1.3.2, 3.1.3.1 | CP001726_1_1088 | -
thiamin monophosphate phosphohydrolase | H2O + Thiamine phosphate → Phosphate + Thiamin | cytosol | 3.1.3.2, 3.1.3.1 | CP001726_1_1088 or CP001726_1_3050 | -
4-Nitrophenyl phosphate phosphohydrolase | H2O + 4-Nitrophenyl phosphate → Phosphate + PNP | cytosol | 3.1.3.2, 3.1.3.1 | CP001726_1_1088 | -

Subsystem: phosphate acquisition